Model Exported from COBRA Toolbox (felipeg210303/Bacillus_GEMs_Paper): Exchange
Organism: an organism or community that the file does not name
22 reactions.

1. 3R 3 Hydroxybutanoyl acyl carrier proteinNADP oxidoreductase (HBUR1)
   Acetoacetyl acyl carrier protein + H+ + Nicotinamide adenine dinucleotide phosphate - reduced → 3R 3 Hydroxybutanoyl acyl carrier protein + Nicotinamide adenine dinucleotide phosphate  (cytoplasm)

2. 3R 3 Hydroxybutanoyl acyl carrier protein hydro lyase (HBUHL1)
   3R 3 Hydroxybutanoyl acyl carrier protein → But 2 enoyl acyl carrier protein + H2O  (cytoplasm)

3. 3R 3 Hydroxydodecanoyl acyl carrier proteinNADP oxidoreductase (HDDR5)
   3 Oxododecanoyl acyl carrier protein + H+ + Nicotinamide adenine dinucleotide phosphate - reduced → 3 Hydroxydodecanoyl acyl carrier protein + Nicotinamide adenine dinucleotide phosphate  (cytoplasm)

4. 3R 3 Hydroxybutanoyl acyl carrier protein hydro lyase (HDDHL5)
   3 Hydroxydodecanoyl acyl carrier protein → Trans Dodec 2 enoyl acyl carrier protein + H2O  (cytoplasm)

5. 3R 3 Hydroxydecanoyl acyl carrier proteinNADP oxidoreductase (HDER4)
   3 Oxodecanoyl acyl carrier protein + H+ + Nicotinamide adenine dinucleotide phosphate - reduced → 3R 3 Hydroxydecanoyl acyl carrier protein + Nicotinamide adenine dinucleotide phosphate  (cytoplasm)

6. 3R 3 Hydroxybutanoyl acyl carrier protein hydro lyase (HDEHL4)
   3R 3 Hydroxydecanoyl acyl carrier protein → Trans Dec 2 enoyl acyl carrier protein + H2O  (cytoplasm)

7. 3R 3 Hydroxypalmitoyl acyl carrier proteinNADP oxidoreductase (HHDR7)
   3 Oxohexadecanoyl acp + H+ + Nicotinamide adenine dinucleotide phosphate - reduced → 3R 3 Hydroxypalmitoyl acyl carrier protein + Nicotinamide adenine dinucleotide phosphate  (cytoplasm)

8. 3R 3 Hydroxypalmitoyl acyl carrier protein hydro lyase (HHDHL7)
   3R 3 Hydroxypalmitoyl acyl carrier protein → Trans Hexadec 2 enoyl acyl carrier protein + H2O  (cytoplasm)

9. 3R 3 Hydroxyhexanoyl acyl carrier proteinNADP oxidoreductase (HHYR2)
   3 Oxohexanoyl acyl carrier protein + H+ + Nicotinamide adenine dinucleotide phosphate - reduced → 3 Hydroxyhexanoyl acp + Nicotinamide adenine dinucleotide phosphate  (cytoplasm)

10. 3R 3 Hydroxybutanoyl acyl carrier protein hydro lyase (HHYHL2)
   3 Hydroxyhexanoyl acp → Trans Hex 2 enoyl acp + H2O  (cytoplasm)

11. 3R 3 Hydroxyoctanoyl acyl carrier proteinNADP oxidoreductase (HOCR3)
   3-oxooctanoyl-acp + H+ + Nicotinamide adenine dinucleotide phosphate - reduced → R-3-Hydroxyoctanoyl-acyl-carrier protein + Nicotinamide adenine dinucleotide phosphate  (cytoplasm)

12. 3R 3 Hydroxybutanoyl acyl carrier protein hydro lyase (HOCHL3)
   R-3-Hydroxyoctanoyl-acyl-carrier protein → Trans Oct 2 enoyl acp + H2O  (cytoplasm)

13. 3R 3 Hydroxyoctadecanoyl acyl carrier proteinNADP oxidoreductase (HODR8)
   3 Oxooctadecanoyl acp + H+ + Nicotinamide adenine dinucleotide phosphate - reduced → 3R 3 Hydroxyoctadecanoyl acyl carrier protein + Nicotinamide adenine dinucleotide phosphate  (cytoplasm)

14. 3R 3 Hydroxyoctadecanoyl acyl carrier protein hydro lyase (HODHL8)
   3R 3 Hydroxyoctadecanoyl acyl carrier protein → Trans Octadec 2 enoyl acyl carrier protein + H2O  (cytoplasm)

15. 3R 3 Hydroxytetradecanoyl acyl carrier proteinNADP oxidoreductase (HTDR6)
   3 Oxotetradecanoyl acyl carrier protein + H+ + Nicotinamide adenine dinucleotide phosphate - reduced → 3R 3 Hydroxytetradecanoyl acyl carrier protein + Nicotinamide adenine dinucleotide phosphate  (cytoplasm)

16. 3R 3 Hydroxypalmitoyl acyl carrier protein hydro lyase (HTDHL6)
   3R 3 Hydroxytetradecanoyl acyl carrier protein → Trans Tetradec 2 enoyl acyl carrier protein + H2O  (cytoplasm)

17. L cysteine reversible transport via proton symport (CYSt2r)
   L-Cysteine [extracellular space] + H+ [extracellular space] → L-Cysteine [cytoplasm] + H+ [cytoplasm]

18. Galactokinase (GALK2)
   Alpha D galactose + ATP → ADP + Alpha-D-Galactose 1-phosphate + H+  (cytoplasm)

19. Cardiolipin Synthase lactis specific (CLPNS_LLA)
   0.02 Phospatidylglycerol Lactis specific ⇌ 0.01 Cardiolipin lactis specific + Glycerol  (cytoplasm)

20. Malolactic enzyme (MALLAC)
   H+ + L-Malate → CO2 + L-Lactate  (cytoplasm)

21. Pyrimidine nucleoside phosphorylase pyrimidine nucleoside (PYNP4)
   Phosphate + Pyrimidine nucleoside ⇌ Pyrimidine + Alpha-D-Ribose 1-phosphate  (cytoplasm)

22. Dihydoorotic acid dehydrogenase NAD (DHORD6)
   (S)-Dihydroorotate + Nicotinamide adenine dinucleotide → H+ + Nicotinamide adenine dinucleotide - reduced + Orotate  (cytoplasm)